Pathway: Phosphotransferase system (PTS) - Deinococcus sp. D7000
KEGG pathway deid02060
Organism: Deinococcus sp. D7000 (Prokaryotes > Bacteria > Deinococcota > Deinococcus)
Derived from the reference map by orthology, which does not show that the pathway is active here.
Only part of this genome's gene assignments is listed here.
Class: Environmental Information Processing > Membrane transport

The phosphoenolpyruvate (PEP)-dependent phosphotransferase system (PTS) is a major mechanism used by bacteria for uptake of carbohydrates, particularly hexoses, hexitols, and disaccharides, where the source of energy is from PEP. The PTS consists of two general components, enzyme I (EI) and histidine phosphocarrier protein (HPr), and of membrane-bound sugar specific permeases (enzymes II). Each enzyme II (EII) complex consists of one or two hydrophobic integral membrane domains (domains C and D) and two hydrophilic domains (domains A and B). EII complexes may exist as distinct proteins or as a single multidomain protein. The PTS catalyzes the uptake of carbohydrates and their conversion into their respective phosphoesters during transport. There are four successive phosphoryl transfers in the PTS. Initial autophosphorylation of EI, using PEP as a substrate, is followed by transfer of the phosphoryl group from EI to HPr. EIIA catalyzes the self-phosphoryl transfer from HPr after which the phosphoryl group is transferred to histidine or cysteine residues of EIIB. The sugar is transported through the membrane-bound EIIC and is phosphorylated by the appropriate sugar-specific EIIB.

## Interactions and regulation (reference wiring, genes placed by orthology)
* ptsP activates HLB42_17835 [fruA] by phosphorylation.
* pfkB is linked to beta-D-Fructose 1,6-bisphosphate (relation type not given).

## Genes
* pfkB (HLB42_17830): (GenBank) 1-phosphofructokinase [K00882; EC 2.7.1.56]
* HLB42_17835: PTS fructose-like transporter subunit IIB [K02770; EC 2.7.1.202]
* ptsP (HLB42_17825): (GenBank) phosphoenolpyruvate--protein phosphotransferase [K23993; EC 2.7.3.9, 2.7.1.202]
